Glutamate metabolism in an organism or community that the file does not name
Subsystem of AalgeraePRA339 (maureencarey/paradigm), a genome-scale metabolic model of an organism or community that the file does not name. It holds 3 reactions and 3 genes.
The model file names no subsystems; reactions are grouped by the subsystem or pathway that their identifiers have in BiGG, VMH, KEGG or MetaCyc, so a group may be only a fragment of its pathway.

reaction | equation | compartment | EC | gene rule | PMID
Glutamine synthetase | ATP + L-Glutamate + Ammonium => ADP + L-Glutamine + H+ + Phosphate | cytosol | 6.3.1.2 | H312_03282-t26_1-p1 | -
UDP N acetylglucosamine diphosphorylase | N-Acetyl-D-glucosamine 1-phosphate + H+ + UTP => Diphosphate + UDP-N-acetyl-D-galactosamine | cytosol | 2.7.7.23 | H312_01935-t26_1-p1 | -
Chitin synthase | UDP-N-acetyl-D-galactosamine => Chitin monomer + H+ + UDP | cytosol | - | H312_02655-t26_1-p1 | -